A KEGG organism pathway
Organism: Idiomarina sp. OT37-5b (Prokaryotes > Bacteria > other Gammaproteobacteria > Idiomarina)
The steps and any description are KEGG's general ones. This genome's genes are matched to them by orthology.
Only part of this genome's gene assignments is listed here.

## Reactions
- 5-Oxopentanoate <=> Glutarate. 5-Oxopentanoate + NAD+ + H2O <=> Glutarate + NADH + H+ (R02401, EC 1.2.1.20). Catalysed by succinate-semialdehyde dehydrogenase / glutarate-semialdehyde dehydrogenase: C5610_09945.
- Glutaryl-CoA => Crotonoyl-CoA. Glutaryl-CoA + Electron-transferring flavoprotein <=> Crotonoyl-CoA + Reduced electron-transferring flavoprotein + CO2 (R02488, EC 1.3.8.6). Catalysed by glutaryl-CoA dehydrogenase: C5610_00465.
- Crotonoyl-CoA => (S)-3-Hydroxybutanoyl-CoA. (S)-3-Hydroxybutanoyl-CoA <=> Crotonoyl-CoA + H2O (R03026, EC 4.2.1.17). Catalysed by 3-hydroxyacyl-CoA dehydrogenase / enoyl-CoA hydratase / 3-hydroxybutyryl-CoA epimerase: C5610_03885; 3-hydroxyacyl-CoA dehydrogenase / enoyl-CoA hydratase / 3-hydroxybutyryl-CoA epimerase / enoyl-CoA isomerase: C5610_00055.
- (S)-3-Hydroxybutanoyl-CoA <=> Acetoacetyl-CoA. (S)-3-Hydroxybutanoyl-CoA + NAD+ <=> Acetoacetyl-CoA + NADH + H+ (R01975, EC 1.1.1.35). Catalysed by 3-hydroxyacyl-CoA dehydrogenase / enoyl-CoA hydratase / 3-hydroxybutyryl-CoA epimerase: C5610_03885; 3-hydroxyacyl-CoA dehydrogenase / enoyl-CoA hydratase / 3-hydroxybutyryl-CoA epimerase / enoyl-CoA isomerase: C5610_00055.
- Acetoacetyl-CoA => Acetyl-CoA. 2 Acetyl-CoA <=> CoA + Acetoacetyl-CoA (R00238, EC 2.3.1.9). Catalysed by acetyl-CoA C-acetyltransferase: C5610_04550.
- L-Lysine <=> D-Lysine (R00460, EC 5.1.1.10). Catalysed by amino-acid racemase: C5610_05450.
- [Dihydrolipoyllysine-residue succinyltransferase] S-glutaryldihydrolipoyllysine => Glutaryl-CoA. Glutaryl-CoA + Enzyme N6-(dihydrolipoyl)lysine <=> CoA + [Dihydrolipoyllysine-residue succinyltransferase] S-glutaryldihydrolipoyllysine (R02571, EC 2.3.1.61). Catalysed by 2-oxoglutarate dehydrogenase E2 component (dihydrolipoamide succinyltransferase): C5610_07500.
- Enzyme N6-(dihydrolipoyl)lysine => Enzyme N6-(lipoyl)lysine. Enzyme N6-(dihydrolipoyl)lysine + NAD+ <=> Enzyme N6-(lipoyl)lysine + NADH + H+ (R07618, EC 1.8.1.4). Catalysed by dihydrolipoyl dehydrogenase: lpdA (C5610_01855).
- 4-Trimethylammoniobutanal => 4-Trimethylammoniobutanoate. 4-Trimethylammoniobutanal + NAD+ + H2O <=> 4-Trimethylammoniobutanoate + NADH + H+ (R03283, EC 1.2.1.3). Catalysed by aldehyde dehydrogenase (NAD+): C5610_09950.

Name of this pathway: Lysine degradation - Idiomarina sp. OT37-5b
KEGG pathway idt00310
Class: Metabolism > Amino acid metabolism
